Nicotinate and nicotinamide metabolism in an organism or community that the file does not name
Subsystem of HOT1A3_carveme_annotations_gapfill_model_SEED_model (wosnat/HOT1A3-model), a genome-scale metabolic model of an organism or community that the file does not name. It holds 11 reactions and 16 genes.
The model file names no subsystems; reactions are grouped by the subsystem or pathway that their identifiers have in BiGG, VMH, KEGG or MetaCyc, so a group may be only a fragment of its pathway.

- NAD + NADPH -> NADH + NADP in the cytosol_0. NADPH:NAD+ oxidoreductase (B-specific) (EC 1.6.1.1, 1.6.1.2, 1.6.1.3), encoded by ACZ81_RS18910 or ACZ81_RS18900 or ACZ81_RS18905 or ACZ81_RS16255.
- ATP + NAD <-> NADP + ADP + H+ in the cytosol_0. ATP:NAD+ 2'-phosphotransferase (EC 2.7.1.23), encoded by ACZ81_RS06990.
- H2O + Nicotinamide -> NH3 + Niacin in the cytosol_0. Nicotinamide amidohydrolase (EC 3.5.1.19, 3.5.1.4), encoded by ACZ81_RS14255 or ACZ81_RS12425.
- H2O + NAD -> AMP + 2 H+ + Nicotinamide ribonucleotide in the cytosol_0. NAD+ phosphohydrolase (EC 3.6.1.22, 3.6.1.9), encoded by ACZ81_RS09675 or ACZ81_RS18345 or ACZ81_RS03285.
- H2O + Nicotinamide ribonucleotide <-> NH3 + Nicotinate ribonucleotide in the cytosol_0. Nicotinamide-D-ribonucleotide amidohydrolase (EC 3.5.1.42), encoded by ACZ81_RS04590.
- ATP + Nicotinate ribonucleotide <-> PPi + Deamido-NAD in the cytosol_0. ATP:nicotinamide-nucleotide adenylyltransferase (EC 2.7.7.1, 2.7.7.18), encoded by ACZ81_RS09325.
- ATP + NH3 + Deamido-NAD -> NAD + PPi + AMP + 2 H+ in the cytosol_0. deamido NAD plus ammonia ligase AMP forming (EC 6.3.1.5, 6.3.5.1), encoded by ACZ81_RS13180.
- ATP + Nicotinamide ribonucleotide -> NAD + PPi in the cytosol_0. ATP:nicotinamide-nucleotide adenylyltransferase (EC 2.7.7.1, 2.7.7.18), encoded by ACZ81_RS09325.
- O2 + L-Aspartate -> H2O2 + H+ + Iminoaspartate in the cytosol_0. L aspartate oxygen oxidoreductase (EC 1.4.3.16), encoded by ACZ81_RS13140.
- Glycerone-phosphate + Iminoaspartate -> 2 H2O + Phosphate + Quinolinate in the cytosol_0. glycerone phosphate iminosuccinate alkyltransferase cyclizing (EC 2.5.1.72), encoded by ACZ81_RS06460.
- H+ + PRPP + Quinolinate -> CO2 + PPi + Nicotinate ribonucleotide in the cytosol_0. Nicotinate nucleotide pyrophosphate phosphoribosyltransferase carboxylating (EC 2.4.2.19), encoded by ACZ81_RS14680.